Glycerolipid metabolism in Homo sapiens (part 2 of 2)
Subsystem of ecModel_batch (SysBioChalmers/EnzymeConstrained_humanModels), a genome-scale metabolic model of Homo sapiens. It holds 289 reactions and 33 genes.

151. (No1)
   0.0030259 prot_Q9HCL2 [extracellular] + pmet_HMR_0521 [cytosol] -> 1-acylglycerol-3P-hexecose [cytosol] + CoA [cytosol]
   Genes: GPAM

152. (No2)
   0.0030259 prot_Q53EU6 [extracellular] + pmet_HMR_0521 [cytosol] -> 1-acylglycerol-3P-hexecose [cytosol] + CoA [cytosol]
   Genes: GPAT3

153. (No3)
   0.0030259 prot_Q86UL3 [extracellular] + pmet_HMR_0521 [cytosol] -> 1-acylglycerol-3P-hexecose [cytosol] + CoA [cytosol]
   Genes: GPAT4

154. (arm)
   linolenoyl-CoA + sn-glycerol-3-phosphate -> pmet_HMR_0522  (cytosol)
   Genes: GPAM or GPAT3 or GPAT4

155. (No1)
   0.0030259 prot_Q9HCL2 [extracellular] + pmet_HMR_0522 [cytosol] -> 1-acylglycerol-3P-linolen [cytosol] + CoA [cytosol]
   Genes: GPAM

156. (No2)
   0.0030259 prot_Q53EU6 [extracellular] + pmet_HMR_0522 [cytosol] -> 1-acylglycerol-3P-linolen [cytosol] + CoA [cytosol]
   Genes: GPAT3

157. (No3)
   0.0030259 prot_Q86UL3 [extracellular] + pmet_HMR_0522 [cytosol] -> 1-acylglycerol-3P-linolen [cytosol] + CoA [cytosol]
   Genes: GPAT4

158. (arm)
   (6Z,9Z,12Z,15Z)-octadecatetraenoyl-CoA + sn-glycerol-3-phosphate -> pmet_HMR_0523  (cytosol)
   Genes: GPAM or GPAT3 or GPAT4

159. (No1)
   0.0030259 prot_Q9HCL2 [extracellular] + pmet_HMR_0523 [cytosol] -> 1-acylglycerol-3P-6,9,12,15-octa [cytosol] + CoA [cytosol]
   Genes: GPAM

160. (No2)
   0.0030259 prot_Q53EU6 [extracellular] + pmet_HMR_0523 [cytosol] -> 1-acylglycerol-3P-6,9,12,15-octa [cytosol] + CoA [cytosol]
   Genes: GPAT3

161. (No3)
   0.0030259 prot_Q86UL3 [extracellular] + pmet_HMR_0523 [cytosol] -> 1-acylglycerol-3P-6,9,12,15-octa [cytosol] + CoA [cytosol]
   Genes: GPAT4

162. (arm)
   (8Z,11Z,14Z,17Z)-eicosatetraenoyl-CoA + sn-glycerol-3-phosphate -> pmet_HMR_0524  (cytosol)
   Genes: GPAM or GPAT3 or GPAT4

163. (No1)
   0.0030259 prot_Q9HCL2 [extracellular] + pmet_HMR_0524 [cytosol] -> 1-acylglycerol-3P-8,11,14,17-eico [cytosol] + CoA [cytosol]
   Genes: GPAM

164. (No2)
   0.0030259 prot_Q53EU6 [extracellular] + pmet_HMR_0524 [cytosol] -> 1-acylglycerol-3P-8,11,14,17-eico [cytosol] + CoA [cytosol]
   Genes: GPAT3

165. (No3)
   0.0030259 prot_Q86UL3 [extracellular] + pmet_HMR_0524 [cytosol] -> 1-acylglycerol-3P-8,11,14,17-eico [cytosol] + CoA [cytosol]
   Genes: GPAT4

166. (arm)
   (5Z,8Z,11Z,14Z,17Z)-eicosapentaenoyl-CoA + sn-glycerol-3-phosphate -> pmet_HMR_0525  (cytosol)
   Genes: GPAM or GPAT3 or GPAT4

167. (No1)
   0.0030259 prot_Q9HCL2 [extracellular] + pmet_HMR_0525 [cytosol] -> 1-acylglycerol-3P-5,8,11,14,17-eico [cytosol] + CoA [cytosol]
   Genes: GPAM

168. (No2)
   0.0030259 prot_Q53EU6 [extracellular] + pmet_HMR_0525 [cytosol] -> 1-acylglycerol-3P-5,8,11,14,17-eico [cytosol] + CoA [cytosol]
   Genes: GPAT3

169. (No3)
   0.0030259 prot_Q86UL3 [extracellular] + pmet_HMR_0525 [cytosol] -> 1-acylglycerol-3P-5,8,11,14,17-eico [cytosol] + CoA [cytosol]
   Genes: GPAT4

170. (arm)
   (7Z,10Z,13Z,16Z,19Z)-docosapentaenoyl-CoA + sn-glycerol-3-phosphate -> pmet_HMR_0526  (cytosol)
   Genes: GPAM or GPAT3 or GPAT4

171. (No1)
   0.0030259 prot_Q9HCL2 [extracellular] + pmet_HMR_0526 [cytosol] -> 1-acylglycerol-3P-7,10,13,16,19-docosa [cytosol] + CoA [cytosol]
   Genes: GPAM

172. (No2)
   0.0030259 prot_Q53EU6 [extracellular] + pmet_HMR_0526 [cytosol] -> 1-acylglycerol-3P-7,10,13,16,19-docosa [cytosol] + CoA [cytosol]
   Genes: GPAT3

173. (No3)
   0.0030259 prot_Q86UL3 [extracellular] + pmet_HMR_0526 [cytosol] -> 1-acylglycerol-3P-7,10,13,16,19-docosa [cytosol] + CoA [cytosol]
   Genes: GPAT4

174. (arm)
   (9Z,12Z,15Z,18Z,21Z)-tetracosapentaenoyl-CoA + sn-glycerol-3-phosphate -> pmet_HMR_0527  (cytosol)
   Genes: GPAM or GPAT3 or GPAT4

175. (No1)
   0.0030259 prot_Q9HCL2 [extracellular] + pmet_HMR_0527 [cytosol] -> 1-acylglycerol-3P-9,12,15,18,21-tetra [cytosol] + CoA [cytosol]
   Genes: GPAM

176. (No2)
   0.0030259 prot_Q53EU6 [extracellular] + pmet_HMR_0527 [cytosol] -> 1-acylglycerol-3P-9,12,15,18,21-tetra [cytosol] + CoA [cytosol]
   Genes: GPAT3

177. (No3)
   0.0030259 prot_Q86UL3 [extracellular] + pmet_HMR_0527 [cytosol] -> 1-acylglycerol-3P-9,12,15,18,21-tetra [cytosol] + CoA [cytosol]
   Genes: GPAT4

178. (arm)
   (6Z,9Z,12Z,15Z,18Z,21Z)-tetracosahexaenoyl-CoA + sn-glycerol-3-phosphate -> pmet_HMR_0528  (cytosol)
   Genes: GPAM or GPAT3 or GPAT4

179. (No1)
   0.0030259 prot_Q9HCL2 [extracellular] + pmet_HMR_0528 [cytosol] -> 1-acylglycerol-3P-6,9,12,15,18,21-tetra [cytosol] + CoA [cytosol]
   Genes: GPAM

180. (No2)
   0.0030259 prot_Q53EU6 [extracellular] + pmet_HMR_0528 [cytosol] -> 1-acylglycerol-3P-6,9,12,15,18,21-tetra [cytosol] + CoA [cytosol]
   Genes: GPAT3

181. (No3)
   0.0030259 prot_Q86UL3 [extracellular] + pmet_HMR_0528 [cytosol] -> 1-acylglycerol-3P-6,9,12,15,18,21-tetra [cytosol] + CoA [cytosol]
   Genes: GPAT4

182. (arm)
   (4Z,7Z,10Z,13Z,16Z,19Z)-docosahexaenoyl-CoA + sn-glycerol-3-phosphate -> pmet_HMR_0529  (cytosol)
   Genes: GPAM or GPAT3 or GPAT4

183. (No1)
   0.0030259 prot_Q9HCL2 [extracellular] + pmet_HMR_0529 [cytosol] -> 1-acylglycerol-3P-4,7,10,13,16,19-doco [cytosol] + CoA [cytosol]
   Genes: GPAM

184. (No2)
   0.0030259 prot_Q53EU6 [extracellular] + pmet_HMR_0529 [cytosol] -> 1-acylglycerol-3P-4,7,10,13,16,19-doco [cytosol] + CoA [cytosol]
   Genes: GPAT3

185. (No3)
   0.0030259 prot_Q86UL3 [extracellular] + pmet_HMR_0529 [cytosol] -> 1-acylglycerol-3P-4,7,10,13,16,19-doco [cytosol] + CoA [cytosol]
   Genes: GPAT4

186. (arm)
   (11Z,14Z,17Z)-eicosatrienoyl-CoA + sn-glycerol-3-phosphate -> pmet_HMR_0530  (cytosol)
   Genes: GPAM or GPAT3 or GPAT4

187. (No1)
   0.0030259 prot_Q9HCL2 [extracellular] + pmet_HMR_0530 [cytosol] -> 1-acylglycerol-3P-11,14,17-eico [cytosol] + CoA [cytosol]
   Genes: GPAM

188. (No2)
   0.0030259 prot_Q53EU6 [extracellular] + pmet_HMR_0530 [cytosol] -> 1-acylglycerol-3P-11,14,17-eico [cytosol] + CoA [cytosol]
   Genes: GPAT3

189. (No3)
   0.0030259 prot_Q86UL3 [extracellular] + pmet_HMR_0530 [cytosol] -> 1-acylglycerol-3P-11,14,17-eico [cytosol] + CoA [cytosol]
   Genes: GPAT4

190. (arm)
   13,16,19-docosatrienoyl-CoA + sn-glycerol-3-phosphate -> pmet_HMR_0531  (cytosol)
   Genes: GPAM or GPAT3 or GPAT4

191. (No1)
   0.0030259 prot_Q9HCL2 [extracellular] + pmet_HMR_0531 [cytosol] -> 1-acylglycerol-3P-13,16,19-doco [cytosol] + CoA [cytosol]
   Genes: GPAM

192. (No2)
   0.0030259 prot_Q53EU6 [extracellular] + pmet_HMR_0531 [cytosol] -> 1-acylglycerol-3P-13,16,19-doco [cytosol] + CoA [cytosol]
   Genes: GPAT3

193. (No3)
   0.0030259 prot_Q86UL3 [extracellular] + pmet_HMR_0531 [cytosol] -> 1-acylglycerol-3P-13,16,19-doco [cytosol] + CoA [cytosol]
   Genes: GPAT4

194. (arm)
   10,13,16,19-docosatetraenoyl-CoA + sn-glycerol-3-phosphate -> pmet_HMR_0532  (cytosol)
   Genes: GPAM or GPAT3 or GPAT4

195. (No1)
   0.0030259 prot_Q9HCL2 [extracellular] + pmet_HMR_0532 [cytosol] -> 1-acylglycerol-3P-10,13,16,19-doco [cytosol] + CoA [cytosol]
   Genes: GPAM

196. (No2)
   0.0030259 prot_Q53EU6 [extracellular] + pmet_HMR_0532 [cytosol] -> 1-acylglycerol-3P-10,13,16,19-doco [cytosol] + CoA [cytosol]
   Genes: GPAT3

197. (No3)
   0.0030259 prot_Q86UL3 [extracellular] + pmet_HMR_0532 [cytosol] -> 1-acylglycerol-3P-10,13,16,19-doco [cytosol] + CoA [cytosol]
   Genes: GPAT4

198. (arm)
   12,15,18,21-tetracosatetraenoyl-CoA + sn-glycerol-3-phosphate -> pmet_HMR_0533  (cytosol)
   Genes: GPAM or GPAT3 or GPAT4

199. (No1)
   0.0030259 prot_Q9HCL2 [extracellular] + pmet_HMR_0533 [cytosol] -> 1-acylglycerol-3P-12,15,18,21-tetra [cytosol] + CoA [cytosol]
   Genes: GPAM

200. (No2)
   0.0030259 prot_Q53EU6 [extracellular] + pmet_HMR_0533 [cytosol] -> 1-acylglycerol-3P-12,15,18,21-tetra [cytosol] + CoA [cytosol]
   Genes: GPAT3

201. (No3)
   0.0030259 prot_Q86UL3 [extracellular] + pmet_HMR_0533 [cytosol] -> 1-acylglycerol-3P-12,15,18,21-tetra [cytosol] + CoA [cytosol]
   Genes: GPAT4

202. (arm)
   linoleoyl-CoA + sn-glycerol-3-phosphate -> pmet_HMR_0534  (cytosol)
   Genes: GPAM or GPAT3 or GPAT4

203. (No1)
   0.0030259 prot_Q9HCL2 [extracellular] + pmet_HMR_0534 [cytosol] -> 1-acylglycerol-3P-lin [cytosol] + CoA [cytosol]
   Genes: GPAM

204. (No2)
   0.0030259 prot_Q53EU6 [extracellular] + pmet_HMR_0534 [cytosol] -> 1-acylglycerol-3P-lin [cytosol] + CoA [cytosol]
   Genes: GPAT3

205. (No3)
   0.0030259 prot_Q86UL3 [extracellular] + pmet_HMR_0534 [cytosol] -> 1-acylglycerol-3P-lin [cytosol] + CoA [cytosol]
   Genes: GPAT4

206. (arm)
   gamma-linolenoyl-CoA + sn-glycerol-3-phosphate -> pmet_HMR_0535  (cytosol)
   Genes: GPAM or GPAT3 or GPAT4

207. (No1)
   0.0030259 prot_Q9HCL2 [extracellular] + pmet_HMR_0535 [cytosol] -> 1-acylglycerol-3P-gamma-lin [cytosol] + CoA [cytosol]
   Genes: GPAM

208. (No2)
   0.0030259 prot_Q53EU6 [extracellular] + pmet_HMR_0535 [cytosol] -> 1-acylglycerol-3P-gamma-lin [cytosol] + CoA [cytosol]
   Genes: GPAT3

209. (No3)
   0.0030259 prot_Q86UL3 [extracellular] + pmet_HMR_0535 [cytosol] -> 1-acylglycerol-3P-gamma-lin [cytosol] + CoA [cytosol]
   Genes: GPAT4

210. (arm)
   dihomo-gamma-linolenoyl-CoA + sn-glycerol-3-phosphate -> pmet_HMR_0536  (cytosol)
   Genes: GPAM or GPAT3 or GPAT4

211. (No1)
   0.0030259 prot_Q9HCL2 [extracellular] + pmet_HMR_0536 [cytosol] -> 1-acylglycerol-3P-dihomo-gamma [cytosol] + CoA [cytosol]
   Genes: GPAM

212. (No2)
   0.0030259 prot_Q53EU6 [extracellular] + pmet_HMR_0536 [cytosol] -> 1-acylglycerol-3P-dihomo-gamma [cytosol] + CoA [cytosol]
   Genes: GPAT3

213. (No3)
   0.0030259 prot_Q86UL3 [extracellular] + pmet_HMR_0536 [cytosol] -> 1-acylglycerol-3P-dihomo-gamma [cytosol] + CoA [cytosol]
   Genes: GPAT4

214. (arm)
   arachidonyl-CoA + sn-glycerol-3-phosphate -> pmet_HMR_0537  (cytosol)
   Genes: GPAM or GPAT3 or GPAT4

215. (No1)
   0.0030259 prot_Q9HCL2 [extracellular] + pmet_HMR_0537 [cytosol] -> 1-acylglycerol-3P-arach [cytosol] + CoA [cytosol]
   Genes: GPAM

216. (No2)
   0.0030259 prot_Q53EU6 [extracellular] + pmet_HMR_0537 [cytosol] -> 1-acylglycerol-3P-arach [cytosol] + CoA [cytosol]
   Genes: GPAT3

217. (No3)
   0.0030259 prot_Q86UL3 [extracellular] + pmet_HMR_0537 [cytosol] -> 1-acylglycerol-3P-arach [cytosol] + CoA [cytosol]
   Genes: GPAT4

218. (arm)
   (7Z,10Z,13Z,16Z)-docosatetraenoyl-CoA + sn-glycerol-3-phosphate -> pmet_HMR_0538  (cytosol)
   Genes: GPAM or GPAT3 or GPAT4

219. (No1)
   0.0030259 prot_Q9HCL2 [extracellular] + pmet_HMR_0538 [cytosol] -> 1-acylglycerol-3P-7,10,13,16-docosa [cytosol] + CoA [cytosol]
   Genes: GPAM

220. (No2)
   0.0030259 prot_Q53EU6 [extracellular] + pmet_HMR_0538 [cytosol] -> 1-acylglycerol-3P-7,10,13,16-docosa [cytosol] + CoA [cytosol]
   Genes: GPAT3

221. (No3)
   0.0030259 prot_Q86UL3 [extracellular] + pmet_HMR_0538 [cytosol] -> 1-acylglycerol-3P-7,10,13,16-docosa [cytosol] + CoA [cytosol]
   Genes: GPAT4

222. (arm)
   (9Z,12Z,15Z,18Z)-tetracosatetraenoyl-CoA + sn-glycerol-3-phosphate -> pmet_HMR_0539  (cytosol)
   Genes: GPAM or GPAT3 or GPAT4

223. (No1)
   0.0030259 prot_Q9HCL2 [extracellular] + pmet_HMR_0539 [cytosol] -> 1-acylglycerol-3P-9,12,15,18-tetraco [cytosol] + CoA [cytosol]
   Genes: GPAM

224. (No2)
   0.0030259 prot_Q53EU6 [extracellular] + pmet_HMR_0539 [cytosol] -> 1-acylglycerol-3P-9,12,15,18-tetraco [cytosol] + CoA [cytosol]
   Genes: GPAT3

225. (No3)
   0.0030259 prot_Q86UL3 [extracellular] + pmet_HMR_0539 [cytosol] -> 1-acylglycerol-3P-9,12,15,18-tetraco [cytosol] + CoA [cytosol]
   Genes: GPAT4

226. (arm)
   (6Z,9Z,12Z,15Z,18Z)-tetracosapentaenoyl-CoA + sn-glycerol-3-phosphate -> pmet_HMR_0540  (cytosol)
   Genes: GPAM or GPAT3 or GPAT4

227. (No1)
   0.0030259 prot_Q9HCL2 [extracellular] + pmet_HMR_0540 [cytosol] -> 1-acylglycerol-3P-6,9,12,15,18-tetraco [cytosol] + CoA [cytosol]
   Genes: GPAM

228. (No2)
   0.0030259 prot_Q53EU6 [extracellular] + pmet_HMR_0540 [cytosol] -> 1-acylglycerol-3P-6,9,12,15,18-tetraco [cytosol] + CoA [cytosol]
   Genes: GPAT3

229. (No3)
   0.0030259 prot_Q86UL3 [extracellular] + pmet_HMR_0540 [cytosol] -> 1-acylglycerol-3P-6,9,12,15,18-tetraco [cytosol] + CoA [cytosol]
   Genes: GPAT4

230. (arm)
   (4Z,7Z,10Z,13Z,16Z)-docosapentaenoyl-CoA + sn-glycerol-3-phosphate -> pmet_HMR_0541  (cytosol)
   Genes: GPAM or GPAT3 or GPAT4

231. (No1)
   0.0030259 prot_Q9HCL2 [extracellular] + pmet_HMR_0541 [cytosol] -> 1-acylglycerol-3P-4,7,10,13,16-docosa [cytosol] + CoA [cytosol]
   Genes: GPAM

232. (No2)
   0.0030259 prot_Q53EU6 [extracellular] + pmet_HMR_0541 [cytosol] -> 1-acylglycerol-3P-4,7,10,13,16-docosa [cytosol] + CoA [cytosol]
   Genes: GPAT3

233. (No3)
   0.0030259 prot_Q86UL3 [extracellular] + pmet_HMR_0541 [cytosol] -> 1-acylglycerol-3P-4,7,10,13,16-docosa [cytosol] + CoA [cytosol]
   Genes: GPAT4

234. (arm)
   (11Z,14Z)-eicosadienoyl-CoA + sn-glycerol-3-phosphate -> pmet_HMR_0542  (cytosol)
   Genes: GPAM or GPAT3 or GPAT4

235. (No1)
   0.0030259 prot_Q9HCL2 [extracellular] + pmet_HMR_0542 [cytosol] -> 1-acylglycerol-3P-11,14-eicosa [cytosol] + CoA [cytosol]
   Genes: GPAM

236. (No2)
   0.0030259 prot_Q53EU6 [extracellular] + pmet_HMR_0542 [cytosol] -> 1-acylglycerol-3P-11,14-eicosa [cytosol] + CoA [cytosol]
   Genes: GPAT3

237. (No3)
   0.0030259 prot_Q86UL3 [extracellular] + pmet_HMR_0542 [cytosol] -> 1-acylglycerol-3P-11,14-eicosa [cytosol] + CoA [cytosol]
   Genes: GPAT4

238. (arm)
   (13Z,16Z)-docosadienoyl-CoA + sn-glycerol-3-phosphate -> pmet_HMR_0543  (cytosol)
   Genes: GPAM or GPAT3 or GPAT4

239. (No1)
   0.0030259 prot_Q9HCL2 [extracellular] + pmet_HMR_0543 [cytosol] -> 1-acylglycerol-3P-13,16-docosa [cytosol] + CoA [cytosol]
   Genes: GPAM

240. (No2)
   0.0030259 prot_Q53EU6 [extracellular] + pmet_HMR_0543 [cytosol] -> 1-acylglycerol-3P-13,16-docosa [cytosol] + CoA [cytosol]
   Genes: GPAT3

241. (No3)
   0.0030259 prot_Q86UL3 [extracellular] + pmet_HMR_0543 [cytosol] -> 1-acylglycerol-3P-13,16-docosa [cytosol] + CoA [cytosol]
   Genes: GPAT4

242. (arm)
   10,13,16-docosatrienoyl-CoA + sn-glycerol-3-phosphate -> pmet_HMR_0544  (cytosol)
   Genes: GPAM or GPAT3 or GPAT4

243. (No1)
   0.0030259 prot_Q9HCL2 [extracellular] + pmet_HMR_0544 [cytosol] -> 1-acylglycerol-3P-10,13,16-docosa [cytosol] + CoA [cytosol]
   Genes: GPAM

244. (No2)
   0.0030259 prot_Q53EU6 [extracellular] + pmet_HMR_0544 [cytosol] -> 1-acylglycerol-3P-10,13,16-docosa [cytosol] + CoA [cytosol]
   Genes: GPAT3

245. (No3)
   0.0030259 prot_Q86UL3 [extracellular] + pmet_HMR_0544 [cytosol] -> 1-acylglycerol-3P-10,13,16-docosa [cytosol] + CoA [cytosol]
   Genes: GPAT4

246. (No1)
   1-acylglycerol-LD-TG1 pool [cytosol] + ATP [cytosol] + 7.7809e-07 prot_Q53H12 [extracellular] -> 1-acylglycerol-3P-LD-TG1 pool [cytosol] + ADP [cytosol]
   Genes: AGK

247. (arm)
   1-acylglycerol-3P-LD-TG1 pool + acyl-CoA-LD-TG2 pool -> pmet_HMR_0588  (cytosol)
   Genes: ABHD5 or AGPAT4 or MBOAT2 or AGPAT5 or AGPAT3 or AGPAT2 or MBOAT1 or LCLAT1 or AGPAT1

248. (No1)
   pmet_HMR_0588 [cytosol] + 1.4172e-07 prot_Q8WTS1 [extracellular] -> CoA [cytosol] + phosphatidate-LD-TAG pool [cytosol]
   Genes: ABHD5

249. (arm)
   H2O + phosphatidate-LD-TAG pool -> pmet_HMR_0596  (cytosol)
   Genes: PLPP1 or LPIN2 or PLPPR2 or LPIN1 or PLPP5

250. (No1)
   7.8468e-07 prot_O14494 [extracellular] + pmet_HMR_0596 [cytosol] -> 1,2-diacylglycerol-LD-TAG pool [cytosol] + Pi [cytosol]
   Genes: PLPP1

251. (No2)
   7.8468e-07 prot_Q92539 [extracellular] + pmet_HMR_0596 [cytosol] -> 1,2-diacylglycerol-LD-TAG pool [cytosol] + Pi [cytosol]
   Genes: LPIN2

252. (No3)
   7.8468e-07 prot_Q96GM1 [extracellular] + pmet_HMR_0596 [cytosol] -> 1,2-diacylglycerol-LD-TAG pool [cytosol] + Pi [cytosol]
   Genes: PLPPR2

253. (No4)
   7.8468e-07 prot_Q14693 [extracellular] + pmet_HMR_0596 [cytosol] -> 1,2-diacylglycerol-LD-TAG pool [cytosol] + Pi [cytosol]
   Genes: LPIN1

254. (No5)
   7.8468e-07 prot_Q8NEB5 [extracellular] + pmet_HMR_0596 [cytosol] -> 1,2-diacylglycerol-LD-TAG pool [cytosol] + Pi [cytosol]
   Genes: PLPP5

255. (No2)
   pmet_HMR_0588 [cytosol] + 1.4172e-07 prot_Q9NRZ5 [extracellular] -> CoA [cytosol] + phosphatidate-LD-TAG pool [cytosol]
   Genes: AGPAT4

256. (No3)
   1.4172e-07 prot_Q6ZWT7 [extracellular] + pmet_HMR_0588 [cytosol] -> CoA [cytosol] + phosphatidate-LD-TAG pool [cytosol]
   Genes: MBOAT2

257. (No4)
   pmet_HMR_0588 [cytosol] + 1.4172e-07 prot_Q9NUQ2 [extracellular] -> CoA [cytosol] + phosphatidate-LD-TAG pool [cytosol]
   Genes: AGPAT5

258. (No5)
   pmet_HMR_0588 [cytosol] + 1.4172e-07 prot_Q9NRZ7 [extracellular] -> CoA [cytosol] + phosphatidate-LD-TAG pool [cytosol]
   Genes: AGPAT3

259. (No6)
   pmet_HMR_0588 [cytosol] + 1.4172e-07 prot_O15120 [extracellular] -> CoA [cytosol] + phosphatidate-LD-TAG pool [cytosol]
   Genes: AGPAT2

260. (No7)
   1.4172e-07 prot_Q6ZNC8 [extracellular] + pmet_HMR_0588 [cytosol] -> CoA [cytosol] + phosphatidate-LD-TAG pool [cytosol]
   Genes: MBOAT1

261. (No8)
   1.4172e-07 prot_Q6UWP7 [extracellular] + pmet_HMR_0588 [cytosol] -> CoA [cytosol] + phosphatidate-LD-TAG pool [cytosol]
   Genes: LCLAT1

262. (No9)
   pmet_HMR_0588 [cytosol] + 1.4172e-07 prot_Q99943 [extracellular] -> CoA [cytosol] + phosphatidate-LD-TAG pool [cytosol]
   Genes: AGPAT1

263. (No1)
   1-acylglycerol-LD-PC pool [cytosol] + ATP [cytosol] + 7.7809e-07 prot_Q53H12 [extracellular] -> 1-acylglycerol-3P-LD-PC pool [cytosol] + ADP [cytosol] + H+ [cytosol]
   Genes: AGK

264. (No1)
   1-acylglycerol-LD-PE pool [cytosol] + ATP [cytosol] + 7.7809e-07 prot_Q53H12 [extracellular] -> 1-acylglycerol-3P-LD-PE pool [cytosol] + ADP [cytosol] + H+ [cytosol]
   Genes: AGK

265. (No1)
   1-acylglycerol-LD-PS pool [cytosol] + ATP [cytosol] + 7.7809e-07 prot_Q53H12 [extracellular] -> 1-acylglycerol-3P-LD-PS pool [cytosol] + ADP [cytosol] + H+ [cytosol]
   Genes: AGK

266. (No1)
   1-acylglycerol-LD-PI pool [cytosol] + ATP [cytosol] + 7.7809e-07 prot_Q53H12 [extracellular] -> 1-acylglycerol-3P-LD-PI pool [cytosol] + ADP [cytosol] + H+ [cytosol]
   Genes: AGK

267. (No1)
   1-acylglycerol-LD-SM pool [cytosol] + ATP [cytosol] + 7.7809e-07 prot_Q53H12 [extracellular] -> 1-acylglycerol-3P-LD-SM pool [cytosol] + ADP [cytosol] + H+ [cytosol]
   Genes: AGK

268. (arm)
   H2O + PC-LD pool -> pmet_HMR_5254  (lysosome)
   Genes: PLA2G4C or PLA2G12A or JMJD7-PLA2G4B or PLAAT3 or PLA2G6 or PLA2G4B

269. (No1)
   pmet_HMR_5254 [lysosome] + 1.3275e-08 prot_Q9UP65 [extracellular] -> 2-lysolecithin pool [lysosome] + fatty acid-LD-PC pool [lysosome]
   Genes: PLA2G4C

270. (No2)
   pmet_HMR_5254 [lysosome] + 1.3275e-08 prot_Q9BZM1 [extracellular] -> 2-lysolecithin pool [lysosome] + fatty acid-LD-PC pool [lysosome]
   Genes: PLA2G12A

271. (No3)
   pmet_HMR_5254 [lysosome] + 0.00025253 prot_P53816 [extracellular] -> 2-lysolecithin pool [lysosome] + fatty acid-LD-PC pool [lysosome]
   Genes: PLAAT3

272. (No4)
   pmet_HMR_5254 [lysosome] + 1.3275e-08 prot_O60733 [extracellular] -> 2-lysolecithin pool [lysosome] + fatty acid-LD-PC pool [lysosome]
   Genes: PLA2G6

273. (No5)
   pmet_HMR_5254 [lysosome] + 1.3275e-08 prot_P0C869 [extracellular] -> 2-lysolecithin pool [lysosome] + fatty acid-LD-PC pool [lysosome]
   Genes: PLA2G4B

274. (arm)
   1-alkyl-2-acylglycerol + CDP-ethanolamine -> pmet_HMR_7599  (cytosol)
   Genes: CEPT1 or SELENOI

275. (No1)
   pmet_HMR_7599 [cytosol] + 0.0046975 prot_Q9Y6K0 [extracellular] -> 1-alkyl-2-acylglycerophosphoethanolamine [cytosol] + CMP [cytosol]
   Genes: CEPT1

276. (No2)
   pmet_HMR_7599 [cytosol] + 0.0046975 prot_Q9C0D9 [extracellular] -> 1-alkyl-2-acylglycerophosphoethanolamine [cytosol] + CMP [cytosol]
   Genes: SELENOI

277. (arm)
   glyceraldehyde + H+ + NADPH -> pmet_HMR_0453  (cytosol)
   Genes: AKR1B1 or AKR1A1 or ADH5

278. (No1)
   1.9425e-06 prot_P15121 [extracellular] + pmet_HMR_0453 [cytosol] -> glycerol [cytosol] + NADP+ [cytosol]
   Genes: AKR1B1

279. (reversible) (arm)
   glycerol + NADP+ -> pmet_HMR_0453_REV  (cytosol)
   Genes: AKR1B1 or AKR1A1 or ADH5

280. (reversible) (No1)
   1.9425e-06 prot_P15121 [extracellular] + pmet_HMR_0453_REV [cytosol] -> glyceraldehyde [cytosol] + H+ [cytosol] + NADPH [cytosol]
   Genes: AKR1B1

281. (arm)
   glyceraldehyde + H2O + NAD+ -> pmet_HMR_0456  (cytosol)
   Genes: ALDH3A2 or ALDH2 or ALDH1B1 or ALDH9A1

282. (No1)
   7.9365e-05 prot_P51648 [extracellular] + pmet_HMR_0456 [cytosol] -> glycerate [cytosol] + 2 H+ [cytosol] + NADH [cytosol]
   Genes: ALDH3A2

283. (No2)
   7.9365e-05 prot_P05091 [extracellular] + pmet_HMR_0456 [cytosol] -> glycerate [cytosol] + 2 H+ [cytosol] + NADH [cytosol]
   Genes: ALDH2

284. (No3)
   7.9365e-05 prot_P30837 [extracellular] + pmet_HMR_0456 [cytosol] -> glycerate [cytosol] + 2 H+ [cytosol] + NADH [cytosol]
   Genes: ALDH1B1

285. (No4)
   7.9365e-05 prot_P49189 [extracellular] + pmet_HMR_0456 [cytosol] -> glycerate [cytosol] + 2 H+ [cytosol] + NADH [cytosol]
   Genes: ALDH9A1

286. (reversible) (No2)
   0.0098155 prot_P14550 [extracellular] + pmet_HMR_0453_REV [cytosol] -> glyceraldehyde [cytosol] + H+ [cytosol] + NADPH [cytosol]
   Genes: AKR1A1

287. (reversible) (No3)
   9.812e-07 prot_P11766 [extracellular] + pmet_HMR_0453_REV [cytosol] -> glyceraldehyde [cytosol] + H+ [cytosol] + NADPH [cytosol]
   Genes: ADH5

288. (No2)
   4.2735e-05 prot_P14550 [extracellular] + pmet_HMR_0453 [cytosol] -> glycerol [cytosol] + NADP+ [cytosol]
   Genes: AKR1A1

289. (No3)
   5.7774e-08 prot_P11766 [extracellular] + pmet_HMR_0453 [cytosol] -> glycerol [cytosol] + NADP+ [cytosol]
   Genes: ADH5